AGORA2 Escherichia coli O91: Tetrahydrobiopterin metabolism
Organism: Escherichia coli O91
3 reactions and 2 genes.

1. 6, 7-Dihydropteridine Reductase, EC 1.5.1.34
   6,7-dihydrobiopterin + H+ + NADH => NAD+ + 5,6,7,8-tetrahydrobiopterin  (cytosol)
   Genes: I120_RS0112495

2. GTP Cyclohydrolase I, EC 3.5.4.16
   GTP + H2O => 7,8-dihydroneopterin 3-triphosphate(4-) + Formate + H+  (cytosol)
   Genes: 1055539.4.395_1.peg

3. NADPH:6, 7-Dihydropteridine Oxidoreductase Ec:1.5.1.34
   6,7-dihydrobiopterin + H+ + NADPH => NADP+ + 5,6,7,8-tetrahydrobiopterin  (cytosol)
   Genes: I120_RS0112495

Genes: I120_RS0112495, 1055539.4.395_1.peg